# Homologous recombination - Corynebacterium diphtheriae C7 (beta)
KEGG pathway cds03440
Organism: Corynebacterium diphtheriae C7 (beta) (Prokaryotes > Bacteria > Actinomycetota > Corynebacterium)
Genes are placed on KEGG's reference pathway by orthology. The organism may not use every step.
Class: Genetic Information Processing > Replication and repair

Genes:
* ssb2 (CDC7B_1135): single-stranded DNA-binding protein [K03111]
* CDC7B_1787: putative single-strand binding protein [K03111]
* ssb1 (CDC7B_2263): single-stranded DNA-binding protein [K03111]
* recF (CDC7B_0003): recombination protein F [K03629]
* recO3 (CDC7B_1697): DNA repair protein RecO [K03584]
* recR (CDC7B_0209): recombination protein RecR [K06187]
* recA (CDC7B_1453): recombinase [K03553]
* polA (CDC7B_1143): DNA polymerase I [K02335; EC 2.7.7.7]
* ruvA (CDC7B_1364): holliday junction DNA helicase RuvA [K03550]
* ruvB (CDC7B_1363): holliday junction DNA helicase RuvB [K03551; EC 5.6.2.4]
* ruvC (CDC7B_1365): holliday junction resolvase [K01159; EC 3.1.21.10]
* recG (CDC7B_1058): ATP-dependent DNA helicase [K03655; EC 5.6.2.4]
* CDC7B_2286: hypothetical protein [K03655; EC 5.6.2.4]
* CDC7B_2287: hypothetical protein [K03655; EC 5.6.2.4]
* dnaE (CDC7B_1578): DNA polymerase III subunit alpha [K02337; EC 2.7.7.7]
* dnaN (CDC7B_0002): DNA polymerase III subunit beta [K02338; EC 2.7.7.7]
* dnaX (CDC7B_0207): DNA polymerase III subunits gamma and tau [K02343; EC 2.7.7.7]
* holA (CDC7B_1751): DNA polymerase III, delta subunit [K02340; EC 2.7.7.7]
* holB (CDC7B_0285): DNA polymerase III delta prime subunit [K02341; EC 2.7.7.7]
* dnaQ (CDC7B_0212): DNA polymerase III subunit epsilon [K02342; EC 2.7.7.7]
* CDC7B_0995: DNA polymerase III subunit epsilon [K02342; EC 2.7.7.7]
* CDC7B_1570: putative DNA polymerase III epsilon subunit [K02342; EC 2.7.7.7]
* priA (CDC7B_1318): primosome assembly protein [K04066; EC 5.6.2.4]
